Pathway: Pentose and glucuronate interconversions - Streptomyces noursei ATCC 11455
KEGG pathway snr00040
Organism: Streptomyces noursei ATCC 11455 (Prokaryotes > Bacteria > Actinomycetota > Streptomyces)
The steps and any description are KEGG's general ones. This genome's genes are matched to them by orthology.
Class: Metabolism > Carbohydrate metabolism

Reactions
UDP-glucose <=> UDP-glucuronate. UDP-glucose + H2O + 2 NAD+ <=> UDP-glucuronate + 2 NADH + 2 H+ (R00286, EC 1.1.1.22). Catalysed by UDPglucose 6-dehydrogenase: SNOUR_25120.
D-Xylulose <=> D-Xylulose 5-phosphate. ATP + D-Xylulose <=> ADP + D-Xylulose 5-phosphate (R01639, EC 2.7.1.17). Catalysed by xylulokinase: SNOUR_08240, SNOUR_28035, SNOUR_41080.
Pectate => Digalacturonate. Pectate + H2O <=> Digalacturonate + Pectate (R02360, EC 3.2.1.15). Catalysed by polygalacturonase: pglA (SNOUR_34710).
D-Glucose 1-phosphate => UDP-glucose. UTP + D-Glucose 1-phosphate <=> Diphosphate + UDP-glucose (R00289, EC 2.7.7.9). Catalysed by UTP--glucose-1-phosphate uridylyltransferase: yngB (SNOUR_24415).
2,5-Dioxopentanoate => 2-Oxoglutarate. 2,5-Dioxopentanoate + NAD+ + H2O <=> 2-Oxoglutarate + NADH + H+ (R11768, EC 1.2.1.-). Catalysed by alpha-ketoglutaric semialdehyde dehydrogenase: SNOUR_36770.
D-Xylose <=> D-Xylulose (R01432, EC 5.3.1.5). Catalysed by xylose isomerase: xylA (SNOUR_42135).
Pectate => D-Galacturonate. Pectate + H2O <=> D-Galacturonate + Pectate (R01982, EC 3.2.1.15). Catalysed by polygalacturonase: pglA.
Pectate => 4-(4-Deoxy-alpha-D-gluc-4-enuronosyl)-D-galacturonate. Pectate <=> 4-(4-Deoxy-alpha-D-gluc-4-enuronosyl)-D-galacturonate + Pectate (R02361, EC 4.2.2.2). Catalysed by pectate lyase: pel (SNOUR_42125).
D-Ribulose 5-phosphate <=> D-Xylulose 5-phosphate (R01529, EC 5.1.3.1). Catalysed by ribulose-phosphate 3-epimerase: rpe (SNOUR_33115).
D-Ribulose <=> D-Ribulose 5-phosphate. ATP + D-Ribulose <=> ADP + D-Ribulose 5-phosphate (R01526, EC 2.7.1.47). Catalysed by D-ribulokinase: SNOUR_08290.
D-Ribulose 1-phosphate <=> Glycerone phosphate + Glycolaldehyde (R12696, EC 4.1.2.17). Catalysed by L-fuculose-phosphate aldolase: SNOUR_30985.
